One subsystem of 1307.4627 (emmamglass/PATHGENN), a genome-scale metabolic model of Streptococcus suis: 10 reactions and 7 genes.
The model file names no subsystems; reactions are grouped by the subsystem or pathway that their identifiers have in BiGG, VMH, KEGG or MetaCyc, so a group may be only a fragment of its pathway.
Identifiers like ssui:T15_0655 are KEGG genes, often of other species, which seem to stand in for this genome's matching genes.

- 2 Phosphatidylglycerol ⇌ Cardiolipin + Glycerol in the cytosol. cardiolipin synthase (EC 2.7.8.-), encoded by ssui:T15_0655.
- CTP + 1,2-diacyl-sn-glycerol 3-phosphate ⇌ PPi + CDP-diacylglycerol in the cytosol. CTP:phosphatidate cytidyltransferase (EC 2.7.7.41), encoded by ssk:SSUD12_1933.
- CDP-diacylglycerol + Glycerol-3-phosphate ⇌ Phosphatidylglycerophosphate + CMP + H+ in the cytosol. CDPdiacylglycerol:sn-glycerol-3-phosphate 3-phosphatidyltransferase (EC 2.7.8.5), encoded by srp:SSUST1_2066.
- Glycerophosphoethanolamine + H2O → Aminoethanol + H+ + Glycerol-3-phosphate in the cytosol. Glycerophosphodiester phosphodiesterase (Glycerophosphoethanolamine) (EC 3.1.4.2, 3.1.4.46), encoded by sst:SSUST3_0195.
- O2 + Glycerol-3-phosphate → H2O2 + Glycerone-phosphate in the cytosol. Glycerol-3-Phosphate Oxidase (EC 1.1.3.21), encoded by srp:SSUST1_1101.
- NAD + Glycerol-3-phosphate ⇌ NADH + H+ + Glycerone-phosphate in the cytosol. 1.1.1.8-RXN (EC 1.1.1.94), encoded by ssu:SSU05_2040.
- NADP + Glycerol-3-phosphate ⇌ NADPH + H+ + Glycerone-phosphate in the cytosol. Glycerol-3-Phosphate Dehydrogenase (Nad(P)+)-(Nadp) (EC 1.1.1.94), encoded by ssu:SSU05_2040.
- CTP + Glycerol-3-phosphate → CDPglycerol + PPi in the cytosol. CTP:sn-glycerol-3-phosphate cytidylyltransferase (EC 2.7.7.39), no gene assigned.
- Glycerophosphocholine + H2O → Choline + H+ + Glycerol-3-phosphate in the cytosol. Sn-Glycero-3-Phosphocholine Glycerophosphohydrolase (EC 3.1.4.2, 3.1.4.46), encoded by sst:SSUST3_0195.
- ps_BS + H+ ⇌ Phosphatidylethanolamine + CO2 in the cytosol. Phsophatidyl-L-serine carboxy-lyase (EC 4.1.1.65), encoded by lmay:DPV73_12325.

Genes: ssui:T15_0655, srp:SSUST1_2066, srp:SSUST1_1101, ssu:SSU05_2040, ssk:SSUD12_1933, sst:SSUST3_0195, lmay:DPV73_12325

Subsystem: Glycerophospholipid metabolism